GCF_000154205.1_ASM15420v1_genomic (zimmmermann-kogadeeva-group/GEMsembler): factor 420 biosynthesis II (mycobacteria)
Organism: an organism or community that the file does not name
3 reactions and 2 genes.

1. 4-hydroxyphenylpyruvate:5-amino-6-(D-ribitylamino)uracil 4-hydroxybenzyltransferase, EC 2.5.1.147, 2.5.1.77, 4.3.1.32
   H2O + 2 S-Adenosyl-L-methionine + p-hydroxyphenylpyruvate + 4--1-D-Ribitylamino-5-aminouracil => 2 H+ + NH3 + 2 L-Methionine + Oxalate + 2 5'-Deoxyadenosine + 7,8-didemethyl-8-hydroxy-5-deazariboflavin  (cytosol)
   Genes: NZ_DS362236.1_6900_5884 and NZ_DS362240.1_185445_186428

2. rxn42355_c0, EC 2.5.1.147, 2.5.1.77, 4.3.1.32
   S-Adenosyl-L-methionine + L-Tyrosine + 4--1-D-Ribitylamino-5-aminouracil => 2 H+ + L-Methionine + 5'-Deoxyadenosine + Iminoglycine + 1-({5-amino-5-[(4-hydroxyphenyl)methyl]-2,6-dioxo-1,2,5,6-tetrahydropyrimidin-4-yl}amino)-1-deoxy-D-ribitol  (cytosol)
   Genes: NZ_DS362236.1_6900_5884 and NZ_DS362240.1_185445_186428

3. rxn43368_c0, EC 2.5.1.147, 2.5.1.77, 4.3.1.32
   S-Adenosyl-L-methionine + 1-({5-amino-5-[(4-hydroxyphenyl)methyl]-2,6-dioxo-1,2,5,6-tetrahydropyrimidin-4-yl}amino)-1-deoxy-D-ribitol => NH3 + L-Methionine + 5'-Deoxyadenosine + 7,8-didemethyl-8-hydroxy-5-deazariboflavin  (cytosol)
   Genes: NZ_DS362236.1_6900_5884 and NZ_DS362240.1_185445_186428

Genes: NZ_DS362236.1_6900_5884, NZ_DS362240.1_185445_186428